AGORA2 Vibrio campbellii HY01: Pyruvate metabolism
Organism: Vibrio campbellii HY01
19 reactions and 36 genes.

1. aldehyde dehydrogenase (aminoacetaldehyde, nad[c]), EC 1.2.1.3
   Aminoacetaldehyde + H2O + NAD+ <=> Glycine + 2 H+ + NADH  (cytosol)
   Genes: Vibrio_campbellii_HY01__.RAST.CDS.3899 or Vibrio_campbellii_HY01__.RAST.CDS.1955 or Vibrio_campbellii_HY01__.RAST.CDS.4073

2. acetaldehyde dehydrogenase (acetylating), EC 1.2.1.10
   Acetaldehyde + CoA + NAD+ <=> Acetyl-CoA + H+ + NADH  (cytosol)
   Genes: Vibrio_campbellii_HY01__.RAST.CDS.722 or Vibrio_campbellii_HY01__.RAST.CDS.721

3. Acetyl-CoA:carbon-dioxide ligase (ADP-forming), EC 6.4.1.2
   Acetyl-CoA + Carboxybiotin-carboxyl-carrier protein => Holocarboxylase (biotin covalent bound to Lys residue of apoC) + Malonyl-CoA  (cytosol)
   Genes: (Vibrio_campbellii_HY01__.RAST.CDS.659 or Vibrio_campbellii_HY01__.RAST.CDS.1532 or Vibrio_campbellii_HY01__.RAST.CDS.658) and Vibrio_campbellii_HY01__.RAST.CDS.2149

4. phosphotransacetylase, EC 2.3.1.8
   Acetyl-CoA + phosphate <=> Acetyl phosphate + CoA  (cytosol)
   Genes: Vibrio_campbellii_HY01__.RAST.CDS.517

5. acetate kinase, EC 2.7.2.1
   Acetate + ATP <=> Acetyl phosphate + ADP  (cytosol)
   Genes: Vibrio_campbellii_HY01__.RAST.CDS.2923 or Vibrio_campbellii_HY01__.RAST.CDS.518

6. 2-Oxogluterate synthase, EC 1.2.4.2, 1.8.1.4, 2.3.1.61
   CO2 + NADH + Succinyl-CoA => 2-Oxoglutarate + CoA + NAD+  (cytosol)
   Genes: Vibrio_campbellii_HY01__.RAST.CDS.3980 or Vibrio_campbellii_HY01__.RAST.CDS.3981

7. alcohol dehydrogenase (glycerol), EC 1.1.1.1
   D-Glyceraldehyde + H+ + NADH <=> Glycerol + NAD+  (cytosol)
   Genes: Vibrio_campbellii_HY01__.RAST.CDS.721 or Vibrio_campbellii_HY01__.RAST.CDS.467 or Vibrio_campbellii_HY01__.RAST.CDS.165 or Vibrio_campbellii_HY01__.RAST.CDS.722

8. D-Lactate dehydrogenase irreversible, EC 1.1.2.4, 1.1.2.5
   2 Ferricytochrome c + D-lactate => 2 Ferrocytochrome C + 2 H+ + Pyruvate  (cytosol)
   Genes: Vibrio_campbellii_HY01__.RAST.CDS.1262 or Vibrio_campbellii_HY01__.RAST.CDS.3836

9. D-Lactate Dehydrogenase, EC 1.1.1.28
   D-lactate + NAD+ <=> H+ + NADH + Pyruvate  (cytosol)
   Genes: Vibrio_campbellii_HY01__.RAST.CDS.3836 or Vibrio_campbellii_HY01__.RAST.CDS.1262

10. pyruvate formate lyase, EC 2.3.1.54
   CoA + Pyruvate => Acetyl-CoA + Formate  (cytosol)
   Genes: (Vibrio_campbellii_HY01__.RAST.CDS.1463 or Vibrio_campbellii_HY01__.RAST.CDS.4110 or Vibrio_campbellii_HY01__.RAST.CDS.4820 or Vibrio_campbellii_HY01__.RAST.CDS.2737) or (Vibrio_campbellii_HY01__.RAST.CDS.1461 or Vibrio_campbellii_HY01__.RAST.CDS.2736)

11. Lactaldehyde Dehydrogenase, EC 1.2.1.22
   H2O + (S)-lactaldehyde + NAD+ => 2 H+ + L-lactate + NADH  (cytosol)
   Genes: Vibrio_campbellii_HY01__.RAST.CDS.1632

12. L-Lactate dehydrogenase, irreversible
   2 Ferricytochrome c + L-lactate => 2 Ferrocytochrome C + 2 H+ + Pyruvate  (cytosol)
   Genes: Vibrio_campbellii_HY01__.RAST.CDS.1046

13. L-Lactate dehydrogenase (ubiquinone), EC 1.1.2.3
   L-lactate + Ubiquinone-8 => Pyruvate + Ubiquinol-8  (cytosol)
   Genes: Vibrio_campbellii_HY01__.RAST.CDS.1046

14. L-Lactate dehydrogenase (menaquinone), EC 1.1.2.3
   L-lactate + Menaquinone 8 => Menaquinol 8 + Pyruvate  (cytosol)
   Genes: Vibrio_campbellii_HY01__.RAST.CDS.1046

15. D-lactate dehydrogenase, EC 1.1.2.4
   D-lactate + Ubiquinone-8 => Pyruvate + Ubiquinol-8  (cytosol)
   Genes: Vibrio_campbellii_HY01__.RAST.CDS.1262 or Vibrio_campbellii_HY01__.RAST.CDS.3836

16. Malic Enzyme (NADP), EC 1.1.1.40
   L-malate + NADP+ => CO2 + NADPH + Pyruvate  (cytosol)
   Genes: Vibrio_campbellii_HY01__.RAST.CDS.872

17. Methylglyoxal Synthase, EC 4.2.3.3
   Dihydroxyacetone phosphate => methylglyoxal + phosphate  (cytosol)
   Genes: Vibrio_campbellii_HY01__.RAST.CDS.1380 or Vibrio_campbellii_HY01__.RAST.CDS.1355

18. Lactoylglutathione Lyase, EC 4.4.1.5
   Reduced glutathione + methylglyoxal => (R)-S-lactoylglutathionate(1-)  (cytosol)
   Genes: Vibrio_campbellii_HY01__.RAST.CDS.3888 or Vibrio_campbellii_HY01__.RAST.CDS.3150 or Vibrio_campbellii_HY01__.RAST.CDS.71 or Vibrio_campbellii_HY01__.RAST.CDS.684 or Vibrio_campbellii_HY01__.RAST.CDS.4829 or Vibrio_campbellii_HY01__.RAST.CDS.3142

19. phosphoenolpyruvate carboxylase, reversible, EC 4.1.1.31
   H+ + Oxaloacetate + phosphate <=> CO2 + H2O + Phosphoenolpyruvate  (cytosol)
   Genes: Vibrio_campbellii_HY01__.RAST.CDS.878